ecModel_batch (SysBioChalmers/EnzymeConstrained_humanModels): Fructose and mannose metabolism
Organism: Homo sapiens
38 reactions and 19 genes.

reaction | equation | compartment | EC | gene rule | PMID
arm_HMR_4490: (arm) | ATP + mannose → pmet_HMR_4490 | cytosol | - | HK1 or HK2 | -
HMR_4490No1: (No1) | 4.4587e-06 prot_P19367 [extracellular] + pmet_HMR_4490 [cytosol] → ADP [cytosol] + H+ [cytosol] + mannose-6-phosphate [cytosol] | several | - | HK1 | -
arm_HMR_4385: (arm) | mannose-6-phosphate → pmet_HMR_4385 | cytosol | - | POLR3H or PMM1 or ENSG00000140650 | -
HMR_4385No1: (No1) | pmet_HMR_4385 [cytosol] + 6.3131e-05 prot_Q9Y535 [extracellular] → mannose-1-phosphate [cytosol] | several | - | POLR3H | -
arm_HMR_4386: (arm) | GDP + H+ + mannose-1-phosphate → pmet_HMR_4386 | cytosol | - | GMPPA or RNF123 or GMPPB | -
HMR_4386No1: (No1) | pmet_HMR_4386 [cytosol] + 1.418e-06 prot_Q96IJ6 [extracellular] → GDP-mannose [cytosol] + Pi [cytosol] | several | - | GMPPA | -
HMR_4399No1: (No1) | GDP-mannose [cytosol] + 0.00034722 prot_O60547 [extracellular] → GDP-4-dehydro-6-deoxy-D-mannose [cytosol] + H2O [cytosol] | several | - | GMDS | -
HMR_4400No1: (No1) | GDP-4-dehydro-6-deoxy-D-mannose [cytosol] + H+ [cytosol] + NADH [cytosol] + 0.00037037 prot_Q13630 [extracellular] → GDP-L-fucose [cytosol] + NAD+ [cytosol] | several | - | GFUS | -
HMR_4401No1: (No1) | GDP-L-fucose [cytosol] + PPi [cytosol] + 7.716e-05 prot_O14772 [extracellular] → GTP [cytosol] + H+ [cytosol] + L-fucose-1-phosphate [cytosol] | several | - | FPGT | -
HMR_4401_REVNo1: (reversible) (No1) | GTP [cytosol] + H+ [cytosol] + L-fucose-1-phosphate [cytosol] + 0.00011111 prot_O14772 [extracellular] → GDP-L-fucose [cytosol] + PPi [cytosol] | several | - | FPGT | -
HMR_4402_REVNo1: (reversible) (No1) | ADP [cytosol] + H+ [cytosol] + L-fucose-1-phosphate [cytosol] + 0.00073099 prot_Q8N0W3 [extracellular] → 6-deoxy-L-galactose [cytosol] + ATP [cytosol] | several | - | FCSK | -
HMR_4402No1: (No1) | 6-deoxy-L-galactose [cytosol] + ATP [cytosol] + 0.00073099 prot_Q8N0W3 [extracellular] → ADP [cytosol] + H+ [cytosol] + L-fucose-1-phosphate [cytosol] | several | - | FCSK | -
HMR_8768No1: (No1) | GDP-4-dehydro-6-deoxy-D-mannose [cytosol] + H+ [cytosol] + NADPH [cytosol] + 0.00037037 prot_Q13630 [extracellular] → GDP-L-fucose [cytosol] + NADP+ [cytosol] | several | - | GFUS | -
HMR_4386No2: (No2) | pmet_HMR_4386 [cytosol] + 2.4155e-07 prot_Q5XPI4 [extracellular] → GDP-mannose [cytosol] + Pi [cytosol] | several | - | RNF123 | -
HMR_4386No3: (No3) | pmet_HMR_4386 [cytosol] + 1.418e-06 prot_Q9Y5P6 [extracellular] → GDP-mannose [cytosol] + Pi [cytosol] | several | - | GMPPB | -
arm_HMR_4387: (arm) | GTP + H+ + mannose-1-phosphate → pmet_HMR_4387 | cytosol | - | GMPPA or GMPPB | -
HMR_4387No1: (No1) | 1.418e-06 prot_Q96IJ6 [extracellular] + pmet_HMR_4387 [cytosol] → GDP-mannose [cytosol] + PPi [cytosol] | several | - | GMPPA | -
HMR_4387No2: (No2) | 1.418e-06 prot_Q9Y5P6 [extracellular] + pmet_HMR_4387 [cytosol] → GDP-mannose [cytosol] + PPi [cytosol] | several | - | GMPPB | -
HMR_4385No2: (No2) | pmet_HMR_4385 [cytosol] + 6.3131e-05 prot_Q92871 [extracellular] → mannose-1-phosphate [cytosol] | several | - | PMM1 | -
HMR_4385No3: (No3) | pmet_HMR_4385 [cytosol] + 6.3131e-05 prot_O15305 [extracellular] → mannose-1-phosphate [cytosol] | several | - | ENSG00000140650 | -
HMR_4383_REVNo1: (reversible) (No1) | mannose-6-phosphate [cytosol] + 9.2593e-05 prot_P34949 [extracellular] → fructose-6-phosphate [cytosol] | several | - | MPI | -
arm_HMR_4297: (arm) | ATP + fructose-6-phosphate → pmet_HMR_4297 | cytosol | - | PFKFB4 or PFKFB3 | -
HMR_4297No1: (No1) | pmet_HMR_4297 [cytosol] + 0.0019841 prot_Q16877 [extracellular] → ADP [cytosol] + fructose-2,6-bisphosphate [cytosol] + H+ [cytosol] | several | - | PFKFB4 | -
arm_HMR_4706: (arm) | fructose-2,6-bisphosphate + H2O → pmet_HMR_4706 | cytosol | - | TIGAR or DLX4 or PFKFB4 or PFKFB3 | -
HMR_4706No1: (No1) | pmet_HMR_4706 [cytosol] + 0.0027778 prot_Q9NQ88 [extracellular] → fructose-6-phosphate [cytosol] + Pi [cytosol] | several | - | TIGAR | -
HMR_4383No1: (No1) | fructose-6-phosphate [cytosol] + 9.2593e-05 prot_P34949 [extracellular] → mannose-6-phosphate [cytosol] | several | - | MPI | -
HMR_4706No2: (No2) | pmet_HMR_4706 [cytosol] + 0.00062143 prot_Q92988 [extracellular] → fructose-6-phosphate [cytosol] + Pi [cytosol] | several | - | DLX4 | -
HMR_4706No3: (No3) | 0.00062143 prot_Q16877 [extracellular] + pmet_HMR_4706 [cytosol] → fructose-6-phosphate [cytosol] + Pi [cytosol] | several | - | PFKFB4 | -
HMR_4706No4: (No4) | 0.00062143 prot_Q16875 [extracellular] + pmet_HMR_4706 [cytosol] → fructose-6-phosphate [cytosol] + Pi [cytosol] | several | - | PFKFB3 | -
HMR_4297No2: (No2) | pmet_HMR_4297 [cytosol] + 0.0019841 prot_Q16875 [extracellular] → ADP [cytosol] + fructose-2,6-bisphosphate [cytosol] + H+ [cytosol] | several | - | PFKFB3 | -
HMR_4490No2: (No2) | 4.4587e-06 prot_P52789 [extracellular] + pmet_HMR_4490 [cytosol] → ADP [cytosol] + H+ [cytosol] + mannose-6-phosphate [cytosol] | several | - | HK2 | -
HMR_4315No1: (No1) | D-glucitol [cytosol] + NAD+ [cytosol] + 0.00010288 prot_Q00796 [extracellular] → fructose [cytosol] + H+ [cytosol] + NADH [cytosol] | several | - | SORD | -
arm_HMR_4319: (arm) | ATP + fructose → pmet_HMR_4319 | cytosol | - | HK1 or HK2 | -
HMR_4319No1: (No1) | 4.4587e-06 prot_P19367 [extracellular] + pmet_HMR_4319 [cytosol] → ADP [cytosol] + fructose-6-phosphate [cytosol] + H+ [cytosol] | several | - | HK1 | -
HMR_4319No2: (No2) | 4.4587e-06 prot_P52789 [extracellular] + pmet_HMR_4319 [cytosol] → ADP [cytosol] + fructose-6-phosphate [cytosol] + H+ [cytosol] | several | - | HK2 | -
HMR_4315_REVNo1: (reversible) (No1) | fructose [cytosol] + H+ [cytosol] + NADH [cytosol] + 1.4111e-05 prot_Q00796 [extracellular] → D-glucitol [cytosol] + NAD+ [cytosol] | several | - | SORD | -
HMR_4316No1: (No1) | D-glucitol [cytosol] + NADP+ [cytosol] + 1.9425e-06 prot_P15121 [extracellular] → glucose [cytosol] + H+ [cytosol] + NADPH [cytosol] | several | - | AKR1B1 | -
HMR_4316_REVNo1: (reversible) (No1) | glucose [cytosol] + H+ [cytosol] + NADPH [cytosol] + 1.9425e-06 prot_P15121 [extracellular] → D-glucitol [cytosol] + NADP+ [cytosol] | several | - | AKR1B1 | -